A KEGG organism pathway
Organism: Vibrio paracholerae (Prokaryotes > Bacteria > other Gammaproteobacteria > Vibrio) (part 4 of 8)
The steps and any description are KEGG's general ones. This genome's genes are matched to them by orthology.

[Reaction sequence 39]
1. Tetrahydrofolate <=> 5,10-Methylenetetrahydrofolate. 5,10-Methylenetetrahydrofolate + Glycine + H2O <=> Tetrahydrofolate + L-Serine (R00945, EC 2.1.2.1). Catalysed by glycine hydroxymethyltransferase: glyA (SA104470976_01825), glyA2 (SA104470976_03132).
2. 5,10-Methylenetetrahydrofolate <=> 5,10-Methenyltetrahydrofolate. 5,10-Methylenetetrahydrofolate + NADP+ <=> 5,10-Methenyltetrahydrofolate + NADPH (R01220, EC 1.5.1.5). Catalysed by methylenetetrahydrofolate dehydrogenase (NADP+) / methenyltetrahydrofolate cyclohydrolase: folD (SA104470976_01649).
3. 5,10-Methenyltetrahydrofolate <=> 10-Formyltetrahydrofolate. 5,10-Methenyltetrahydrofolate + H2O <=> 10-Formyltetrahydrofolate + H+ (R01655, EC 3.5.4.9). Catalysed by methylenetetrahydrofolate dehydrogenase (NADP+) / methenyltetrahydrofolate cyclohydrolase: folD.
4. 10-Formyltetrahydrofolate <=> Tetrahydrofolate. Tetrahydrofolate + Formate + ATP <=> ADP + Orthophosphate + 10-Formyltetrahydrofolate (R00943, EC 6.3.4.3). Catalysed by formate--tetrahydrofolate ligase: fhs (SA104470976_03383).

[Reaction sequence 40 (genes listed for only part of it)]
1. L-Histidine <=> Urocanate. L-Histidine <=> Urocanate + Ammonia (R01168, EC 4.3.1.3). Catalysed by histidine ammonia-lyase: hutH (SA104470976_00952).
2. Urocanate <=> 4-Imidazolone-5-propanoate. 4-Imidazolone-5-propanoate <=> Urocanate + H2O (R02914, EC 4.2.1.49). Catalysed by urocanate hydratase: hutU (SA104470976_00953).
3. 4-Imidazolone-5-propanoate <=> N-Formimino-L-glutamate. 4-Imidazolone-5-propanoate + H2O <=> N-Formimino-L-glutamate (R02288, EC 3.5.2.7). Catalysed by imidazolonepropionase: hutI (SA104470976_00955).
4. N-Formimino-L-glutamate <=> N-Formyl-L-glutamate. Reaction R02286. No gene is listed for this step.
5. N-Formyl-L-glutamate <=> L-Glutamate. Reaction R00525. No gene is listed for this step.
- Alternative to steps 4-5: N-Formimino-L-glutamate <=> L-Glutamate. N-Formimino-L-glutamate + H2O <=> L-Glutamate + Formamide (R02285, EC 3.5.3.8). Catalysed by formiminoglutamase: hutG (SA104470976_00954).

[Reaction sequence 41]
1. beta-D-Glucose 6-phosphate <=> D-Glucono-1,5-lactone 6-phosphate. Reaction R02736 (zwf), as in step 1 of reaction sequence 4.
2. D-Glucono-1,5-lactone 6-phosphate <=> 6-Phospho-D-gluconate. Reaction R02035 (pgl), as in step 2 of reaction sequence 4.
3. 6-Phospho-D-gluconate <=> 2-Dehydro-3-deoxy-6-phospho-D-gluconate. 6-Phospho-D-gluconate <=> 2-Dehydro-3-deoxy-6-phospho-D-gluconate + H2O (R02036, EC 4.2.1.12). Catalysed by phosphogluconate dehydratase: edd (SA104470976_02453).
4. 2-Dehydro-3-deoxy-6-phospho-D-gluconate <=> D-Glyceraldehyde 3-phosphate + Pyruvate (R05605, EC 4.1.2.14). Catalysed by 2-dehydro-3-deoxyphosphogluconate aldolase / (4S)-4-hydroxy-2-oxoglutarate aldolase: eda_1 (SA104470976_02456), eda_2 (SA104470976_03554).

[Reaction sequence 42]
1. Sulfate <=> Adenylyl sulfate. ATP + Sulfate <=> Diphosphate + Adenylyl sulfate (R00529, EC 2.7.7.4). Catalysed by sulfate adenylyltransferase subunit 1: cysN (SA104470976_00269); sulfate adenylyltransferase subunit 2: cysD (SA104470976_00268).
2. Adenylyl sulfate <=> 3'-Phosphoadenylyl sulfate. ATP + Adenylyl sulfate <=> ADP + 3'-Phosphoadenylyl sulfate (R00509, EC 2.7.1.25). Catalysed by adenylylsulfate kinase: cysC (SA104470976_00270).
3. 3'-Phosphoadenylyl sulfate <=> Sulfite. Thioredoxin + 3'-Phosphoadenylyl sulfate <=> Thioredoxin disulfide + Sulfite + Adenosine 3',5'-bisphosphate (R02021, EC 1.8.4.8). Catalysed by phosphoadenosine phosphosulfate reductase: cysH (SA104470976_02333).
4. Sulfite <=> Hydrogen sulfide. Hydrogen sulfide + 3 NADP+ + 3 H2O <=> Sulfite + 3 NADPH + 3 H+ (R00858, EC 1.8.1.2). Catalysed by sulfite reductase (NADPH) flavoprotein alpha-component: cysJ (SA104470976_02335); sulfite reductase (NADPH) hemoprotein beta-component: cysI (SA104470976_02334).

[Reaction sequence 43]
1. Glycine + Lipoylprotein <=> [Protein]-S8-aminomethyldihydrolipoyllysine + CO2 (R03425, EC 1.4.4.2). Catalysed by glycine cleavage system P protein (glycine dehydrogenase): gcvP (SA104470976_03130).
2. [Protein]-S8-aminomethyldihydrolipoyllysine + Tetrahydrofolate <=> Dihydrolipoylprotein + 5,10-Methylenetetrahydrofolate + Ammonia (R04125, EC 2.1.2.10). Catalysed by glycine cleavage system T protein (aminomethyltransferase): gcvT (SA104470976_03134).
3. Dihydrolipoylprotein <=> Lipoylprotein. Dihydrolipoylprotein + NAD+ <=> Lipoylprotein + NADH + H+ (R03815, EC 1.8.1.4). Catalysed by dihydrolipoyl dehydrogenase: lpd, lpdA.
4. From the substrate of step 2: Glycine + Tetrahydrofolate <=> Ammonia + 5,10-Methylenetetrahydrofolate. Glycine + Tetrahydrofolate + NAD+ <=> 5,10-Methylenetetrahydrofolate + Ammonia + CO2 + NADH + H+ (R01221, EC 1.4.1.27). Catalysed by glycine cleavage system P protein (glycine dehydrogenase): gcvP; dihydrolipoyl dehydrogenase: lpd, lpdA; glycine cleavage system T protein (aminomethyltransferase): gcvT; glycine cleavage system H protein: gcvH (SA104470976_03131).

[Reaction sequence 44]
1. D-Galactose <=> alpha-D-Galactose (R10619, EC 5.1.3.3). Catalysed by aldose 1-epimerase: galM (SA104470976_01319).
2. alpha-D-Galactose <=> alpha-D-Galactose 1-phosphate. ATP + alpha-D-Galactose <=> ADP + alpha-D-Galactose 1-phosphate (R01092, EC 2.7.1.6). Catalysed by galactokinase: galK (SA104470976_01320).
3. alpha-D-Galactose 1-phosphate + UDP-glucose <=> UDP-alpha-D-galactose + D-Glucose 1-phosphate. UDP-glucose + alpha-D-Galactose 1-phosphate <=> D-Glucose 1-phosphate + UDP-alpha-D-galactose (R00955, EC 2.7.7.12). Catalysed by UDPglucose--hexose-1-phosphate uridylyltransferase: galT_1 (SA104470976_01321), galT_2 (SA104470976_03553).
4. UDP-alpha-D-galactose <=> UDP-glucose. UDP-glucose <=> UDP-alpha-D-galactose (R00291, EC 5.1.3.2). Catalysed by UDP-glucose 4-epimerase: galE (SA104470976_03515).

[Reaction sequence 45]
1. 3-Methyl-2-oxobutanoic acid + Acetyl-CoA <=> alpha-Isopropylmalate. alpha-Isopropylmalate + CoA <=> Acetyl-CoA + 3-Methyl-2-oxobutanoic acid + H2O (R01213, EC 2.3.3.13). Catalysed by 2-isopropylmalate synthase: leuA (SA104470976_00338).
2. alpha-Isopropylmalate => (2R,3S)-3-Isopropylmalate. alpha-Isopropylmalate <=> 2-Isopropylmaleate + H2O (R03968, EC 4.2.1.33). Catalysed by 3-isopropylmalate/(R)-2-methylmalate dehydratase large subunit: leuC (SA104470976_00336); 3-isopropylmalate/(R)-2-methylmalate dehydratase small subunit: leuD (SA104470976_00335). Then: (2R,3S)-3-Isopropylmalate <=> 2-Isopropylmaleate + H2O (R04001, EC 4.2.1.33). Catalysed by 3-isopropylmalate/(R)-2-methylmalate dehydratase large subunit: leuC; 3-isopropylmalate/(R)-2-methylmalate dehydratase small subunit: leuD.
3. (2R,3S)-3-Isopropylmalate <=> 4-Methyl-2-oxopentanoate. (2R,3S)-3-Isopropylmalate + NAD+ <=> (2S)-2-Isopropyl-3-oxosuccinate + NADH + H+ (R04426, EC 1.1.1.85). Catalysed by 3-isopropylmalate dehydrogenase: leuB (SA104470976_00337). Then: 4-Methyl-2-oxopentanoate + CO2 <=> (2S)-2-Isopropyl-3-oxosuccinate (R01652). Non-enzymatic.

[Reaction sequence 46 (genes listed for only part of it)]
1. Acetyl-CoA <=> Malonyl-CoA. ATP + Acetyl-CoA + HCO3- <=> ADP + Orthophosphate + Malonyl-CoA (R00742, EC 6.4.1.2). Catalysed by acetyl-CoA carboxylase, biotin carboxylase subunit: accC (SA104470976_02435); acetyl-CoA carboxylase carboxyl transferase subunit alpha: accA (SA104470976_00568); acetyl-CoA carboxylase carboxyl transferase subunit beta: accD (SA104470976_01772); acetyl-CoA carboxylase biotin carboxyl carrier protein: accB (SA104470976_02434).
2. Malonyl-CoA <=> Malonyl-[acyl-carrier protein]. Malonyl-CoA + Acyl-carrier protein <=> CoA + Malonyl-[acyl-carrier protein] (R01626, EC 2.3.1.39). Catalysed by [acyl-carrier-protein] S-malonyltransferase: fabD (SA104470976_00791).
3. From the substrate of step 1: Acetyl-CoA <=> Acetyl-[acyl-carrier protein]. Reaction R01624. No gene is listed for this step.
4. Acetyl-[acyl-carrier protein] + Malonyl-[acyl-carrier protein] <=> Acetoacetyl-[acp]. Reaction R04355 (fabB, fabF), as in step 1 of reaction sequence 1.
- Alternative to steps 3-4: Acetyl-CoA + Malonyl-[acyl-carrier protein] <=> Acetoacetyl-[acp]. Acetyl-CoA + Malonyl-[acyl-carrier protein] <=> Acetoacetyl-[acp] + CoA + CO2 (R10707, EC 2.3.1.180). Catalysed by 3-oxoacyl-[acyl-carrier-protein] synthase III: fabH_1 (SA104470976_00790), fabH_2 (SA104470976_03495).

[Reaction sequence 47 (genes listed for only part of it)]
1. D-Glucose 1-phosphate <=> UDP-glucose. UTP + D-Glucose 1-phosphate <=> Diphosphate + UDP-glucose (R00289, EC 2.7.7.9). Catalysed by UTP--glucose-1-phosphate uridylyltransferase: galU (SA104470976_02319).
2. UDP-glucose <=> Amylose. Reaction R00292. No gene is listed for this step.
3. From the substrate of step 1: D-Glucose 1-phosphate <=> ADP-glucose. ATP + D-Glucose 1-phosphate <=> Diphosphate + ADP-glucose (R00948, EC 2.7.7.27). Catalysed by glucose-1-phosphate adenylyltransferase: glgC_1 (SA104470976_01454), glgC_2 (SA104470976_03451).
4. ADP-glucose <=> Amylose. ADP-glucose + Amylose <=> ADP + Amylose (R02421, EC 2.4.1.21). Catalysed by starch synthase: glgA (SA104470976_01453).
5. Amylose <=> Starch (R02110, EC 2.4.1.18). Catalysed by 1,4-alpha-glucan branching enzyme: glgB (SA104470976_02854).

[Reaction sequence 48]
1. Octanoyl-[acp] <=> [Lipoyl-carrier protein E2]-N6-octanoyl-L-lysine. Octanoyl-[acp] + Lipoyl-carrier protein E2 <=> [Lipoyl-carrier protein E2]-N6-octanoyl-L-lysine + Acyl-carrier protein (R12427, EC 2.3.1.181). Catalysed by lipoyl(octanoyl) transferase: lipB (SA104470976_01822).
2. [Lipoyl-carrier protein E2]-N6-octanoyl-L-lysine <=> Enzyme N6-(dihydrolipoyl)lysine. [Lipoyl-carrier protein E2]-N6-octanoyl-L-lysine + [Fe-S] cluster scaffold protein carrying a [4Fe-4S]2+ cluster + 2 S-Adenosyl-L-methionine + 2 Reduced [2Fe-2S] ferredoxin + 8 H+ <=> Enzyme N6-(dihydrolipoyl)lysine + [Fe-S] cluster scaffold protein + 2 Hydrogen sulfide + 4 Fe2+ + 2 L-Methionine + 2 5'-Deoxyadenosine + 2 Oxidized [2Fe-2S] ferredoxin (R12423, EC 2.8.1.8). Catalysed by lipoyl synthase: lipA (SA104470976_01823).
3. From the substrate of step 1: Octanoyl-[acp] <=> [Glycine cleavage system H]-N6-octanoyl-L-lysine. Octanoyl-[acp] + Glycine cleavage system H <=> [Glycine cleavage system H]-N6-octanoyl-L-lysine + Acyl-carrier protein (R12428, EC 2.3.1.181). Catalysed by lipoyl(octanoyl) transferase: lipB.
4. [Glycine cleavage system H]-N6-octanoyl-L-lysine <=> Dihydrolipoylprotein. [Glycine cleavage system H]-N6-octanoyl-L-lysine + [Fe-S] cluster scaffold protein carrying a [4Fe-4S]2+ cluster + 2 S-Adenosyl-L-methionine + 2 Reduced [2Fe-2S] ferredoxin + 8 H+ <=> Dihydrolipoylprotein + [Fe-S] cluster scaffold protein + 2 Hydrogen sulfide + 4 Fe2+ + 2 L-Methionine + 2 5'-Deoxyadenosine + 2 Oxidized [2Fe-2S] ferredoxin (R12424, EC 2.8.1.8). Catalysed by lipoyl synthase: lipA.

[Reaction sequence 49]
1. 3-Phospho-D-glycerate <=> 3-Phosphonooxypyruvate. 3-Phospho-D-glycerate + NAD+ <=> 3-Phosphonooxypyruvate + NADH + H+ (R01513, EC 1.1.1.95). Catalysed by D-3-phosphoglycerate dehydrogenase / 2-oxoglutarate reductase: serA_1 (SA104470976_00347), serA_2 (SA104470976_03398).
2. 3-Phosphonooxypyruvate <=> O-Phospho-L-serine. O-Phospho-L-serine + 2-Oxoglutarate <=> 3-Phosphonooxypyruvate + L-Glutamate (R04173, EC 2.6.1.52). Catalysed by phosphoserine aminotransferase: serC.
3. O-Phospho-L-serine <=> L-Serine. O-Phospho-L-serine + H2O <=> L-Serine + Orthophosphate (R00582, EC 3.1.3.3). Catalysed by phosphoserine phosphatase: serB_1 (SA104470976_00477).

[Reaction sequence 50]
1. Chorismate <=> Prephenate (R01715, EC 5.4.99.5). Catalysed by chorismate mutase / prephenate dehydratase: pheA (SA104470976_02025); chorismate mutase / prephenate dehydrogenase: tyrA (SA104470976_02033).
2. Prephenate <=> Phenylpyruvate. Prephenate <=> Phenylpyruvate + H2O + CO2 (R01373, EC 4.2.1.51). Catalysed by chorismate mutase / prephenate dehydratase: pheA.
3. Phenylpyruvate <=> L-Phenylalanine. L-Phenylalanine + 2-Oxoglutarate <=> Phenylpyruvate + L-Glutamate (R00694, EC 2.6.1.1, 2.6.1.57, 2.6.1.9). Catalysed by aspartate aminotransferase: tyrB; histidinol-phosphate aminotransferase: hisC; aromatic-amino-acid transaminase: aspC.

[Reaction sequence 51]
1. L-Glutamate <=> L-Glutamyl 5-phosphate. ATP + L-Glutamate <=> ADP + L-Glutamyl 5-phosphate (R00239, EC 2.7.2.11). Catalysed by glutamate 5-kinase: proB (SA104470976_00538).
2. L-Glutamyl 5-phosphate <=> L-Glutamate 5-semialdehyde. L-Glutamate 5-semialdehyde + Orthophosphate + NADP+ <=> L-Glutamyl 5-phosphate + NADPH + H+ (R03313, EC 1.2.1.41). Catalysed by glutamate-5-semialdehyde dehydrogenase: proA (SA104470976_00539).
3. L-Glutamate 5-semialdehyde <=> (S)-1-Pyrroline-5-carboxylate. L-Glutamate 5-semialdehyde <=> (S)-1-Pyrroline-5-carboxylate + H2O (R03314). Non-enzymatic.
4. (S)-1-Pyrroline-5-carboxylate <=> L-Proline. L-Proline + NADP+ <=> (S)-1-Pyrroline-5-carboxylate + NADPH + H+ (R01251, EC 1.5.1.2). Catalysed by pyrroline-5-carboxylate reductase: proC (SA104470976_02240).

[Reaction sequence 52]
1. Phosphatidate <=> CDP-diacylglycerol. CTP + Phosphatidate <=> Diphosphate + CDP-diacylglycerol (R01799, EC 2.7.7.41). Catalysed by phosphatidate cytidylyltransferase: cdsA (SA104470976_00557).
2. CDP-diacylglycerol <=> Phosphatidylserine. CDP-diacylglycerol + L-Serine <=> CMP + Phosphatidylserine (R01800, EC 2.7.8.8). Catalysed by CDP-diacylglycerol---serine O-phosphatidyltransferase: pssA (SA104470976_02411).
3. Phosphatidylserine <=> Phosphatidylethanolamine. Phosphatidylserine <=> Phosphatidylethanolamine + CO2 (R02055, EC 4.1.1.65). Catalysed by phosphatidylserine decarboxylase: psd (SA104470976_02385).

[Reaction sequence 53]
1. Carbamoyl phosphate + L-Ornithine <=> L-Citrulline. Carbamoyl phosphate + L-Ornithine <=> Orthophosphate + L-Citrulline (R01398, EC 2.1.3.3). Catalysed by ornithine carbamoyltransferase: argF (SA104470976_00313).
2. L-Citrulline + L-Aspartate <=> N-(L-Arginino)succinate. ATP + L-Citrulline + L-Aspartate <=> AMP + Diphosphate + N-(L-Arginino)succinate (R01954, EC 6.3.4.5). Catalysed by argininosuccinate synthase: argG (SA104470976_00189).
3. N-(L-Arginino)succinate <=> L-Arginine + Fumarate. N-(L-Arginino)succinate <=> Fumarate + L-Arginine (R01086, EC 4.3.2.1). Catalysed by argininosuccinate lyase: argH (SA104470976_00190).

[Reaction sequence 54]
1. UDP-N-acetyl-alpha-D-glucosamine <=> UDP-2-acetamido-4-dehydro-2,6-dideoxyglucose. UDP-N-acetyl-alpha-D-glucosamine <=> UDP-2-acetamido-4-dehydro-2,6-dideoxyglucose + H2O (R10266, EC 4.2.1.135). Catalysed by UDP-N-acetylglucosamine 4,6-dehydratase: capD (SA104470976_02471).
2. UDP-2-acetamido-4-dehydro-2,6-dideoxyglucose <=> UDP-2-acetamido-2,6-dideoxy-alpha-D-glucose. UDP-2-acetamido-4-dehydro-2,6-dideoxyglucose + NADPH + H+ <=> UDP-2-acetamido-2,6-dideoxy-alpha-D-glucose + NADP+ (R12556, EC 1.1.1.426). Catalysed by UDP-N-acetyl-alpha-D-quinovosamine dehydrogenase: SA104470976_02473. Alternatively: UDP-2-acetamido-4-dehydro-2,6-dideoxyglucose + NADH + H+ <=> UDP-2-acetamido-2,6-dideoxy-alpha-D-glucose + NAD+ (R12760, EC 1.1.1.426). Catalysed by UDP-N-acetyl-alpha-D-quinovosamine dehydrogenase: SA104470976_02473.

[Reaction sequence 55]
1. L-Serine <=> O-Acetyl-L-serine. L-Serine + Acetyl-CoA <=> O-Acetyl-L-serine + CoA (R00586, EC 2.3.1.30). Catalysed by serine O-acetyltransferase: cysE_1 (SA104470976_00183), cysE_2 (SA104470976_01842), SA104470976_01846.
2. O-Acetyl-L-serine + Hydrogen sulfide <=> L-Cysteine. O-Acetyl-L-serine + Hydrogen sulfide <=> L-Cysteine + Acetate (R00897, EC 2.5.1.47). Catalysed by cysteine synthase: cysM_1 (SA104470976_00805), cysK (SA104470976_01801).

[Reaction sequence 56]
1. L-Glutamate <=> gamma-L-Glutamyl-L-cysteine. ATP + L-Glutamate + L-Cysteine <=> ADP + Orthophosphate + gamma-L-Glutamyl-L-cysteine (R00894, EC 6.3.2.2). Catalysed by glutamate---cysteine ligase: gshA (SA104470976_02166).
2. gamma-L-Glutamyl-L-cysteine <=> Glutathione. ATP + gamma-L-Glutamyl-L-cysteine + Glycine <=> ADP + Orthophosphate + Glutathione (R00497, EC 6.3.2.3). Catalysed by glutathione synthase: gshB (SA104470976_02232).

[Reaction sequence 57]
1. Acetyl-CoA <=> Acetyl phosphate. Acetyl-CoA + Orthophosphate <=> CoA + Acetyl phosphate (R00230, EC 2.3.1.8). Catalysed by phosphate acetyltransferase: pta (SA104470976_00846).
2. Acetyl phosphate <=> Acetate. ATP + Acetate <=> ADP + Acetyl phosphate (R00315, EC 2.7.2.1). Catalysed by acetate kinase: ackA_1 (SA104470976_00847), ackA_2 (SA104470976_03096).

[Reaction sequence 58]
1. Starch <=> D-Glucose 1-phosphate. Starch + Orthophosphate <=> Amylose + D-Glucose 1-phosphate (R02111, EC 2.4.1.1). Catalysed by glycogen phosphorylase: malP (SA104470976_02856); 4-alpha-glucanotransferase: malQ (SA104470976_02855); pullulanase: pulA (SA104470976_00136).
2. D-Glucose 1-phosphate <=> D-Glucose 6-phosphate (R08639, EC 5.4.2.2). Catalysed by phosphoglucomutase: pgm_1 (SA104470976_00719).

[Reaction sequence 59]
1. L-Proline <=> (S)-1-Pyrroline-5-carboxylate. L-Proline + Quinone <=> (S)-1-Pyrroline-5-carboxylate + Hydroquinone (R01253, EC 1.5.5.2). Catalysed by RHH-type transcriptional regulator, proline utilization regulon repressor / proline dehydrogenase / delta 1-pyrroline-5-carboxylate dehydrogenase: putA (SA104470976_02898).
2. (S)-1-Pyrroline-5-carboxylate <=> L-Glutamate 5-semialdehyde. L-Glutamate 5-semialdehyde <=> (S)-1-Pyrroline-5-carboxylate + H2O (R03314). Non-enzymatic.
3. L-Glutamate 5-semialdehyde <=> L-Glutamate. L-Glutamate 5-semialdehyde + NADP+ + H2O <=> L-Glutamate + NADPH + H+ (R13148, EC 1.2.1.88). Catalysed by RHH-type transcriptional regulator, proline utilization regulon repressor / proline dehydrogenase / delta 1-pyrroline-5-carboxylate dehydrogenase: putA.

[Reaction sequence 60]
1. UDP-N-acetyl-alpha-D-glucosamine <=> UDP-N-acetyl-D-mannosamine (R00420, EC 5.1.3.14). Catalysed by UDP-N-acetylglucosamine 2-epimerase (non-hydrolysing): wecB (SA104470976_01848).
2. UDP-N-acetyl-D-mannosamine <=> UDP-N-acetyl-D-mannosaminouronate. UDP-N-acetyl-D-mannosamine + 2 NAD+ + H2O <=> UDP-N-acetyl-D-mannosaminouronate + 2 NADH + 2 H+ (R03317, EC 1.1.1.336). Catalysed by UDP-N-acetyl-D-mannosaminuronic acid dehydrogenase: wecC (SA104470976_01847).

[Reaction sequence 61 (genes listed for only part of it)]
1. CO2 + D-Ribulose 1,5-bisphosphate <=> 3-Phospho-D-glycerate. Reaction R00024. No gene is listed for this step.
2. 3-Phospho-D-glycerate <=> 3-Phospho-D-glyceroyl phosphate. Reaction R01512 (pgk), as in step 4 of reaction sequence 18.
3. 3-Phospho-D-glyceroyl phosphate <=> D-Glyceraldehyde 3-phosphate. Reaction R01061 (gapA, gapA-2), as in step 5 of reaction sequence 18.
4. D-Glyceraldehyde 3-phosphate <=> Glycerone phosphate. Reaction R01015 (tpiA), as in step 6 of reaction sequence 18.
5. D-Glyceraldehyde 3-phosphate + Glycerone phosphate <=> D-Fructose 1,6-bisphosphate. Reaction R01068 (fbaA), as in step 7 of reaction sequence 18.
6. D-Fructose 1,6-bisphosphate <=> D-Fructose 6-phosphate. Reaction R00762 (glpX, fbp), as in step 8 of reaction sequence 18.
7. D-Fructose 6-phosphate + D-Glyceraldehyde 3-phosphate <=> D-Erythrose 4-phosphate + D-Xylulose 5-phosphate. Reaction R01067 (tktA-1_1, tktA-1_2), as in step 8 of reaction sequence 4.
8. D-Erythrose 4-phosphate + Glycerone phosphate <=> Sedoheptulose 1,7-bisphosphate. Sedoheptulose 1,7-bisphosphate <=> Glycerone phosphate + D-Erythrose 4-phosphate (R01829, EC 4.1.2.13). Catalysed by fructose-bisphosphate aldolase, class II: fbaA.
9. From the product of step 7: D-Erythrose 4-phosphate + D-Fructose 6-phosphate <=> Sedoheptulose 7-phosphate + D-Glyceraldehyde 3-phosphate. Reaction R08575 (tal), as in step 7 of reaction sequence 4.
10. From the product of step 8: Sedoheptulose 1,7-bisphosphate <=> Sedoheptulose 7-phosphate. Reaction R01845. No gene is listed for this step.
11. Sedoheptulose 7-phosphate + D-Glyceraldehyde 3-phosphate <=> D-Ribose 5-phosphate + D-Xylulose 5-phosphate. Reaction R01641 (tktA-1_1, tktA-1_2), as in step 6 of reaction sequence 4.
12. D-Ribose 5-phosphate <=> D-Ribulose 5-phosphate. Reaction R01056 (rpiA), as in step 5 of reaction sequence 4.
13. From the product of step 11: D-Xylulose 5-phosphate <=> D-Ribulose 5-phosphate. Reaction R01529 (rpe), as in step 4 of reaction sequence 4.
14. D-Ribulose 5-phosphate <=> D-Ribulose 1,5-bisphosphate. ATP + D-Ribulose 5-phosphate <=> ADP + D-Ribulose 1,5-bisphosphate (R01523, EC 2.7.1.19). Catalysed by phosphoribulokinase: cfxP (SA104470976_00217).

[Reaction sequence 62 (genes listed for only part of it)]
1. GTP <=> Formamidopyrimidine nucleoside triphosphate. Reaction R00428 (folE), as in step 1 of reaction sequence 20.
2. Formamidopyrimidine nucleoside triphosphate <=> 2,5-Diaminopyrimidine nucleoside triphosphate. Reaction R05046 (folE), as in step 2 of reaction sequence 20.
3. 2,5-Diaminopyrimidine nucleoside triphosphate <=> 2,5-Diamino-6-(5'-triphosphoryl-3',4'-trihydroxy-2'-oxopentyl)-amino-4-oxopyrimidine. Reaction R05048 (folE), as in step 3 of reaction sequence 20.
4. 2,5-Diamino-6-(5'-triphosphoryl-3',4'-trihydroxy-2'-oxopentyl)-amino-4-oxopyrimidine <=> 7,8-Dihydroneopterin 3'-triphosphate. Reaction R04639 (folE), as in step 4 of reaction sequence 20.
5. 7,8-Dihydroneopterin 3'-triphosphate <=> Dihydroneopterin phosphate. Reaction R04638. No gene is listed for this step.
6. Dihydroneopterin phosphate <=> 7,8-Dihydroneopterin. Reaction R04621. No gene is listed for this step.
7. 7,8-Dihydroneopterin <=> 6-(Hydroxymethyl)-7,8-dihydropterin. 7,8-Dihydroneopterin <=> Glycolaldehyde + 6-(Hydroxymethyl)-7,8-dihydropterin (R03504, EC 4.1.2.25). Catalysed by 7,8-dihydroneopterin aldolase/epimerase/oxygenase: folB (SA104470976_02203).
8. 6-(Hydroxymethyl)-7,8-dihydropterin <=> 6-Hydroxymethyl-7,8-dihydropterin diphosphate. ATP + 6-(Hydroxymethyl)-7,8-dihydropterin <=> AMP + 6-Hydroxymethyl-7,8-dihydropterin diphosphate (R03503, EC 2.7.6.3). Catalysed by 2-amino-4-hydroxy-6-hydroxymethyldihydropteridine diphosphokinase: folK (SA104470976_02133), folK-1 (SA104470976_02202).
9. From the product of step 7: 6-(Hydroxymethyl)-7,8-dihydropterin <=> Dihydropteroate. 6-(Hydroxymethyl)-7,8-dihydropterin + 4-Aminobenzoate <=> Dihydropteroate + H2O (R03066, EC 2.5.1.15). Catalysed by dihydropteroate synthase: folP (SA104470976_02090).
10. From the product of step 8: 6-Hydroxymethyl-7,8-dihydropterin diphosphate <=> Dihydropteroate. 6-Hydroxymethyl-7,8-dihydropterin diphosphate + 4-Aminobenzoate <=> Diphosphate + Dihydropteroate (R03067, EC 2.5.1.15). Catalysed by dihydropteroate synthase: folP.
11. Dihydropteroate <=> Dihydrofolate. ATP + Dihydropteroate + L-Glutamate <=> ADP + Orthophosphate + Dihydrofolate (R02237, EC 6.3.2.12, 6.3.2.17). Catalysed by dihydrofolate synthase / folylpolyglutamate synthase: folC (SA104470976_01771).
12. Dihydrofolate <=> Tetrahydrofolate. Tetrahydrofolate + NAD+ <=> Dihydrofolate + NADH + H+ (R00936, EC 1.5.1.3). Catalysed by dihydrofolate reductase: dhfrIII (SA104470976_02270). Alternatively: Tetrahydrofolate + NADP+ <=> Dihydrofolate + NADPH + H+ (R00939, EC 1.5.1.3). Catalysed by dihydrofolate reductase: dhfrIII.

[Reaction sequence 63 (genes listed for only part of it)]
1. alpha-D-Glucose <=> alpha-D-Glucose 6-phosphate. Reaction R01786 or R02189 or R09085. No gene is listed for this step.
2. alpha-D-Glucose 6-phosphate <=> D-Fructose 6-phosphate. Reaction R13199 (pgi), as in step 9 of reaction sequence 4.
3. D-Fructose 6-phosphate <=> D-Fructose 1,6-bisphosphate. ATP + D-Fructose 6-phosphate <=> ADP + D-Fructose 1,6-bisphosphate (R00756, EC 2.7.1.11). Catalysed by 6-phosphofructokinase 1: pfkA (SA104470976_00148).
4. D-Fructose 1,6-bisphosphate <=> Glycerone phosphate + D-Glyceraldehyde 3-phosphate. Reaction R01068 (fbaA), as in step 7 of reaction sequence 18.
5. Glycerone phosphate <=> D-Glyceraldehyde 3-phosphate. Reaction R01015 (tpiA), as in step 6 of reaction sequence 18.
6. D-Glyceraldehyde 3-phosphate <=> 3-Phospho-D-glyceroyl phosphate. Reaction R01061 (gapA, gapA-2), as in step 5 of reaction sequence 18.
7. 3-Phospho-D-glyceroyl phosphate <=> 3-Phospho-D-glycerate. Reaction R01512 (pgk), as in step 4 of reaction sequence 18.
8. 3-Phospho-D-glycerate <=> 2-Phospho-D-glycerate. Reaction R01518 (gpmI), as in step 3 of reaction sequence 18.
9. 2-Phospho-D-glycerate <=> Phosphoenolpyruvate. Reaction R00658 (eno), as in step 2 of reaction sequence 18.
10. Phosphoenolpyruvate <=> Pyruvate. ATP + Pyruvate <=> ADP + Phosphoenolpyruvate (R00200, EC 2.7.1.40). Catalysed by pyruvate kinase: pykA_1 (SA104470976_01710), pykF (SA104470976_02216), pykA_2 (SA104470976_03460).

[Reaction sequence 64 (genes listed for only part of it)]
1. Acetyl-CoA <=> Pyruvate. Reaction R01196 or R10866. No gene is listed for this step.
2. Pyruvate <=> Phosphoenolpyruvate. ATP + Pyruvate + H2O <=> AMP + Phosphoenolpyruvate + Orthophosphate (R00199, EC 2.7.9.2). Catalysed by pyruvate, water dikinase: ppsA (SA104470976_02779).
3. Phosphoenolpyruvate <=> Oxaloacetate. Orthophosphate + Oxaloacetate <=> H2O + Phosphoenolpyruvate + CO2 (R00345, EC 4.1.1.31). Catalysed by phosphoenolpyruvate carboxylase: ppc (SA104470976_00185).
4. Oxaloacetate <=> (S)-Malate. Reaction R00342 (mdh), as in step 10 of reaction sequence 5.
5. (S)-Malate <=> Fumarate. Reaction R01082 (fumB, fumC), as in step 9 of reaction sequence 5.
6. Fumarate <=> Succinate. Reaction R02164 (sdhA, sdhB, sdhC, sdhD, frdA, frdB, frdC, frdD), as in step 8 of reaction sequence 5.
7. Succinate <=> Succinyl-CoA. Reaction R00405 (sucD, sucC), as in step 7 of reaction sequence 5.
8. Succinyl-CoA <=> 2-Oxoglutarate. Reaction R01197. No gene is listed for this step.
9. 2-Oxoglutarate <=> Isocitrate. Reaction R00267 (icd2), as in step 3 of reaction sequence 5.
10. Isocitrate <=> cis-Aconitate. Reaction R01900 (acnB), as in step 2 of reaction sequence 5.
11. cis-Aconitate <=> Citrate. Reaction R01325 (acnB), as in step 2 of reaction sequence 5.
12. Citrate <=> (3S)-Citryl-CoA. Reaction R01322. No gene is listed for this step.
13. (3S)-Citryl-CoA <=> Oxaloacetate + Acetyl-CoA. Reaction R00354. No gene is listed for this step.

[Reaction sequence 65 (genes listed for only part of it)]
1. D-Glyceraldehyde 3-phosphate + Pyruvate <=> 1-Deoxy-D-xylulose 5-phosphate. Pyruvate + D-Glyceraldehyde 3-phosphate <=> 1-Deoxy-D-xylulose 5-phosphate + CO2 (R05636, EC 2.2.1.7). Catalysed by 1-deoxy-D-xylulose-5-phosphate synthase: dxs (SA104470976_01878).
2. 1-Deoxy-D-xylulose 5-phosphate <=> 2-C-Methyl-D-erythritol 4-phosphate. 2-C-Methyl-D-erythritol 4-phosphate + NADP+ <=> 1-Deoxy-D-xylulose 5-phosphate + NADPH + H+ (R05688, EC 1.1.1.267). Catalysed by 1-deoxy-D-xylulose-5-phosphate reductoisomerase: dxr (SA104470976_00558).
3. 2-C-Methyl-D-erythritol 4-phosphate <=> 4-(Cytidine 5'-diphospho)-2-C-methyl-D-erythritol. 2-C-Methyl-D-erythritol 4-phosphate + CTP <=> 4-(Cytidine 5'-diphospho)-2-C-methyl-D-erythritol + Diphosphate (R05633, EC 2.7.7.60). Catalysed by 2-C-methyl-D-erythritol 4-phosphate cytidylyltransferase: ispD (SA104470976_02199).
4. 4-(Cytidine 5'-diphospho)-2-C-methyl-D-erythritol <=> 2-Phospho-4-(cytidine 5'-diphospho)-2-C-methyl-D-erythritol. 4-(Cytidine 5'-diphospho)-2-C-methyl-D-erythritol + ATP <=> 2-Phospho-4-(cytidine 5'-diphospho)-2-C-methyl-D-erythritol + ADP (R05634, EC 2.7.1.148). Catalysed by 4-diphosphocytidyl-2-C-methyl-D-erythritol kinase: ipk (SA104470976_00642).
5. 2-Phospho-4-(cytidine 5'-diphospho)-2-C-methyl-D-erythritol <=> 2-C-Methyl-D-erythritol 2,4-cyclodiphosphate. 2-Phospho-4-(cytidine 5'-diphospho)-2-C-methyl-D-erythritol <=> 2-C-Methyl-D-erythritol 2,4-cyclodiphosphate + CMP (R05637, EC 4.6.1.12). Catalysed by 2-C-methyl-D-erythritol 2,4-cyclodiphosphate synthase: ispF (SA104470976_02198).
6. 2-C-Methyl-D-erythritol 2,4-cyclodiphosphate <=> 1-Hydroxy-2-methyl-2-butenyl 4-diphosphate. 2-C-Methyl-D-erythritol 2,4-cyclodiphosphate + 2 Reduced ferredoxin <=> 1-Hydroxy-2-methyl-2-butenyl 4-diphosphate + H2O + 2 Oxidized ferredoxin (R08689, EC 1.17.7.1). Catalysed by (E)-4-hydroxy-3-methylbut-2-enyl-diphosphate synthase: ispG (SA104470976_01972). Alternatively: 1-Hydroxy-2-methyl-2-butenyl 4-diphosphate + H2O + Oxidized flavodoxin <=> 2-C-Methyl-D-erythritol 2,4-cyclodiphosphate + Reduced flavodoxin (R10859, EC 1.17.7.3). Catalysed by (E)-4-hydroxy-3-methylbut-2-enyl-diphosphate synthase: ispG.
7. 1-Hydroxy-2-methyl-2-butenyl 4-diphosphate <=> Isopentenyl diphosphate. 1-Hydroxy-2-methyl-2-butenyl 4-diphosphate + 2 Reduced ferredoxin + 2 H+ <=> Isopentenyl diphosphate + 2 Oxidized ferredoxin + H2O (R05884, EC 1.17.7.4). Catalysed by 4-hydroxy-3-methylbut-2-en-1-yl diphosphate reductase: ispH (SA104470976_02042).
8. Isopentenyl diphosphate <=> Dimethylallyl diphosphate. Reaction R01123. No gene is listed for this step.

[Reaction sequence 66]
1. Malonyl-[acyl-carrier protein] <=> Malonyl-[acp] methyl ester. S-Adenosyl-L-methionine + Malonyl-[acyl-carrier protein] <=> S-Adenosyl-L-homocysteine + Malonyl-[acp] methyl ester (R09543, EC 2.1.1.197). Catalysed by malonyl-CoA O-methyltransferase: bioC (SA104470976_00862).

This pathway is Metabolic pathways - Vibrio paracholerae.
KEGG pathway vpl01100
